iJL197 (jclachance/iJL208): Intracellular demand
Organism: an organism or community that the file does not name
4 reactions.

- ->. L-lactate sink, no gene assigned.
Boundary reactions, cytosol, leaves the system: L-Alanine.
Boundary reactions, cytosol, both ways: Glycine.
Boundary reactions, extracellular space, leaves the system: Acetate.